EMBL GEMs Rhizobium selenitireducens ATCC BAA 1503: Lipopolysaccharide Biosynthesis / Recycling
Organism: Rhizobium selenitireducens ATCC BAA 1503
19 reactions and 13 genes.
The model file names no subsystems; reactions are grouped by the subsystem or pathway that their identifiers have in BiGG, VMH, KEGG or MetaCyc, so a group may be only a fragment of its pathway.

reaction | equation | compartment | EC | gene rule | PMID
KDOPS: 3-deoxy -D-manno-octulosonic -acid 8-phosphate synthase | D-Arabinose 5-phosphate + H2O + Phosphoenolpyruvate → 3-Deoxy-D-manno-octulosonate 8-phosphate + Phosphate | cytosol | 2.5.1.55 | WP_028735291.1 | -
KDOPP: 3-deoxy-manno-octulosonate-8-phosphatase | H2O + 3-Deoxy-D-manno-octulosonate 8-phosphate → 3-Deoxy-D-manno-2-octulosonate + Phosphate | cytosol | 3.1.3.45 | - | -
KDOCT2: 3-deoxy-manno-octulosonate cytidylyltransferase | CTP + 3-Deoxy-D-manno-2-octulosonate → CMP-3-deoxy-D-manno-octulosonate + Diphosphate | cytosol | 2.7.7.38 | WP_028737434.1 | -
MOAT: 3-deoxy-D-manno-octulosonic acid transferase | CMP-3-deoxy-D-manno-octulosonate + 2,3,2'3'-Tetrakis(beta-hydroxymyristoyl)-D-glucosaminyl-1,6-beta-D-glucosamine 1,4'-bisphosphate → CMP + H+ + KDO-lipid IV(A) | cytosol | 2.4.99.12 | WP_028736786.1 | -
MOAT2: 3-deoxy-D-manno-octulosonic acid transferase | CMP-3-deoxy-D-manno-octulosonate + KDO-lipid IV(A) → CMP + H+ + KDO(2)-lipid IV(A) | cytosol | 2.4.99.13 | WP_028736786.1 | -
EDTXS1: Endotoxin Synthesis (lauroyl transferase) | Dodecanoyl-ACP (n-C12:0ACP) + KDO(2)-lipid IV(A) → Acyl carrier protein + KDO(2)-lipid IV(A) with laurate | cytosol | 2.3.1.241 | WP_028735113.1 | -
UAGAAT: UDP-N-acetylglucosamine acyltransferase | (R)-3-Hydroxytetradecanoyl-[acyl-carrier protein] + UDP-N-acetyl-D-glucosamine ⇌ Acyl carrier protein + UDP-3-O-(3-hydroxytetradecanoyl)-N-acetylglucosamine | cytosol | 2.3.1.129 | WP_028735043.1 or (WP_028735043.1 and WP_028736116.1) | -
UHGADA: UDP-3-O-acetylglucosamine deacetylase | H2O + UDP-3-O-(3-hydroxytetradecanoyl)-N-acetylglucosamine → Acetate + UDP-3-O-(3-hydroxytetradecanoyl)-D-glucosamine | cytosol | 3.5.1.108 | WP_028735551.1 | -
U23GAAT: UDP-3-O-(3-hydroxymyristoyl)glucosamine acyltransferase | (R)-3-Hydroxytetradecanoyl-[acyl-carrier protein] + UDP-3-O-(3-hydroxytetradecanoyl)-D-glucosamine → Acyl carrier protein + H+ + UDP-2,3-bis(3-hydroxytetradecanoyl)glucosamine | cytosol | 2.3.1.191 | WP_028735041.1 | -
LPADSS: Lipid A disaccaride synthase | 2,3-Bis(3-hydroxytetradecanoyl)-beta-D-glucosaminyl 1-phosphate + UDP-2,3-bis(3-hydroxytetradecanoyl)glucosamine → H+ + Lipid A Disaccharide + UDP | cytosol | 2.4.1.182 | WP_028735045.1 | -
TDSK: Tetraacyldisaccharide 4'kinase | ATP + Lipid A Disaccharide → ADP + H+ + 2,3,2'3'-Tetrakis(beta-hydroxymyristoyl)-D-glucosaminyl-1,6-beta-D-glucosamine 1,4'-bisphosphate | cytosol | 2.7.1.130 | WP_028736788.1 | -
USHD: UDP-sugar hydrolase | H2O + UDP-2,3-bis(3-hydroxytetradecanoyl)glucosamine → 2 H+ + 2,3-Bis(3-hydroxytetradecanoyl)-beta-D-glucosaminyl 1-phosphate + UMP | cytosol | 3.6.1.54 | WP_028735393.1 | -
EDTXS2: Endotoxin Synthesis (myristoyl transferase) | KDO(2)-lipid IV(A) with laurate + Myristoyl-ACP (n-C14:0ACP) → Acyl carrier protein + KDO(2)-lipid (A) | cytosol | 2.3.1.243 | WP_028736058.1 | -
LIPAabcpp: Lipid A transport via ABC system (periplasm) | ATP [cytosol] + H2O [cytosol] + KDO(2)-lipid (A) [cytosol] → ADP [cytosol] + H+ [cytosol] + Phosphate [cytosol] + KDO(2)-lipid (A) [periplasm] | several | - | WP_028737388.1 | -
LIPAtex: Lipid A transport via vector (periplasm to extracellular) | KDO(2)-lipid (A) [periplasm] → KDO(2)-lipid (A) [extracellular space] | several | - | - | -
OGLT: Galactosyltransferase LPS O antigen biosynthesis | Undecaprenyl phosphate + UDPgalactose → UMP + Undecaprenyl-diphosphate-galactose | cytosol | - | - | -
ORLT: Rhamnosyl transferase LPS O antigen biosynthesis | DTDP-L-rhamnose + Undecaprenyl-diphosphate-galactose → DTDP + H+ + Undecaprenyl-diphosphate-galactose-rhamnose | cytosol | - | - | -
OMLT: Mannosyl transferase LPS O antigen biosynthesis | GDP-D-mannose + Undecaprenyl-diphosphate-galactose-rhamnose → GDP + H+ + Undecaprenyl-diphosphate-galactose-rhamnose-mannose | cytosol | - | - | -
OALT: Abequosyl transferase LPS O antigen biosynthesis | Undecaprenyl-diphosphate-galactose-rhamnose-mannose + CDP-abequose → CDP + H+ + Undecaprenyl diphosphate galactose-rhamnose-mannose-abequose | cytosol | - | - | -

Genes: WP_028735113.1, WP_028736058.1, WP_028737434.1, WP_028735291.1, WP_028737388.1, WP_028735045.1, WP_028736786.1, WP_028736788.1, WP_028735041.1, WP_028735043.1, WP_028736116.1, WP_028735551.1, WP_028735393.1